# Biosynthesis of cofactors - Bacillus pacificus (part 1 of 2)
KEGG pathway bpac01240
Organism: Bacillus pacificus (Prokaryotes > Bacteria > Bacilli > Bacillus)
Derived from the reference map by orthology, which does not show that the pathway is active here.
Only part of this genome's gene assignments is listed here.
Class: Pathway map

Pimeloyl-ACP biosynthesis, BioC-BioH pathway, malonyl-ACP => pimeloyl-ACP (module M00572, complete in this genome):
(1) Malonyl-[acyl-carrier protein] => Malonyl-[acp] methyl ester. S-Adenosyl-L-methionine + Malonyl-[acyl-carrier protein] <=> S-Adenosyl-L-homocysteine + Malonyl-[acp] methyl ester (R09543, EC 2.1.1.197). Catalysed by malonyl-CoA O-methyltransferase: bioC (LMD38_06495).
(2) Malonyl-[acp] methyl ester => 3-Ketoglutaryl-[acp] methyl ester. Malonyl-[acp] methyl ester + Malonyl-[acyl-carrier protein] <=> 3-Ketoglutaryl-[acp] methyl ester + CO2 + Acyl-carrier protein (R10115, EC 2.3.1.179). Catalysed by 3-oxoacyl-[acyl-carrier-protein] synthase II: fabF (LMD38_20525).
(3) 3-Ketoglutaryl-[acp] methyl ester => 3-Hydroxyglutaryl-[acp] methyl ester. 3-Ketoglutaryl-[acp] methyl ester + NADPH + H+ <=> 3-Hydroxyglutaryl-[acp] methyl ester + NADP+ (R10116, EC 1.1.1.100). Catalysed by 3-oxoacyl-[acyl-carrier protein] reductase: LMD38_03785, fabG (LMD38_07875), LMD38_08195, fabG (LMD38_09325), LMD38_10355, LMD38_11145, LMD38_17375.
(4) 3-Hydroxyglutaryl-[acp] methyl ester => Enoylglutaryl-[acp] methyl ester. 3-Hydroxyglutaryl-[acp] methyl ester <=> Enoylglutaryl-[acp] methyl ester + H2O (R10117, EC 4.2.1.59). Catalysed by 3-hydroxyacyl-[acyl-carrier-protein] dehydratase: fabZ (LMD38_00440), LMD38_12605.
(5) Enoylglutaryl-[acp] methyl ester => Glutaryl-[acp] methyl ester. Enoylglutaryl-[acp] methyl ester + NADPH + H+ <=> Glutaryl-[acp] methyl ester + NADP+ (R10118, EC 1.3.1.10). Catalysed by enoyl-[acyl-carrier protein] reductase I: fabI (LMD38_20300).
(6) Glutaryl-[acp] methyl ester => 3-Ketopimeloyl-[acp] methyl ester. Glutaryl-[acp] methyl ester + Malonyl-[acyl-carrier protein] <=> 3-Ketopimeloyl-[acp] methyl ester + CO2 + Acyl-carrier protein (R10119, EC 2.3.1.179). Catalysed by 3-oxoacyl-[acyl-carrier-protein] synthase II: fabF.
(7) 3-Ketopimeloyl-[acp] methyl ester => 3-Hydroxypimeloyl-[acp] methyl ester. 3-Ketopimeloyl-[acp] methyl ester + NADPH + H+ <=> 3-Hydroxypimeloyl-[acp] methyl ester + NADP+ (R10120, EC 1.1.1.100). Catalysed by 3-oxoacyl-[acyl-carrier protein] reductase: LMD38_03785, fabG, LMD38_08195, LMD38_10355, LMD38_11145, LMD38_17375.
(8) 3-Hydroxypimeloyl-[acp] methyl ester => Enoylpimeloyl-[acp] methyl ester. 3-Hydroxypimeloyl-[acp] methyl ester <=> Enoylpimeloyl-[acp] methyl ester + H2O (R10121, EC 4.2.1.59). Catalysed by 3-hydroxyacyl-[acyl-carrier-protein] dehydratase: fabZ, LMD38_12605.
(9) Enoylpimeloyl-[acp] methyl ester => Pimeloyl-[acyl-carrier protein] methyl ester. Enoylpimeloyl-[acp] methyl ester + NADPH + H+ <=> Pimeloyl-[acyl-carrier protein] methyl ester + NADP+ (R10122, EC 1.3.1.10). Catalysed by enoyl-[acyl-carrier protein] reductase I: fabI.
(10) Pimeloyl-[acyl-carrier protein] methyl ester => Pimeloyl-[acyl-carrier protein]. Pimeloyl-[acyl-carrier protein] methyl ester + H2O <=> Pimeloyl-[acyl-carrier protein] + Methanol (R09725, EC 3.1.1.85). Catalysed by pimeloyl-[acyl-carrier protein] methyl ester esterase: LMD38_06490.

Riboflavin biosynthesis, plants and bacteria, GTP => riboflavin/FMN/FAD (module M00125, complete in this genome):
(1) GTP => 2,5-Diamino-6-(5-phospho-D-ribosylamino)pyrimidin-4(3H)-one. GTP + 4 H2O <=> Formate + 2,5-Diamino-6-(5-phospho-D-ribosylamino)pyrimidin-4(3H)-one + 2 Orthophosphate (R00425, EC 3.5.4.25). Catalysed by 3,4-dihydroxy 2-butanone 4-phosphate synthase / GTP cyclohydrolase II: ribBA (LMD38_06515).
(2) 2,5-Diamino-6-(5-phospho-D-ribosylamino)pyrimidin-4(3H)-one => 5-Amino-6-(5'-phosphoribosylamino)uracil. 2,5-Diamino-6-(5-phospho-D-ribosylamino)pyrimidin-4(3H)-one + H2O <=> 5-Amino-6-(5'-phosphoribosylamino)uracil + Ammonia (R03459, EC 3.5.4.26). Catalysed by diaminohydroxyphosphoribosylaminopyrimidine deaminase / 5-amino-6-(5-phosphoribosylamino)uracil reductase: ribD (LMD38_06525).
(3) 5-Amino-6-(5'-phosphoribosylamino)uracil => 5-Amino-6-(5'-phospho-D-ribitylamino)uracil. 5-Amino-6-(5'-phospho-D-ribitylamino)uracil + NADP+ <=> 5-Amino-6-(5'-phosphoribosylamino)uracil + NADPH + H+ (R03458, EC 1.1.1.193). Catalysed by diaminohydroxyphosphoribosylaminopyrimidine deaminase / 5-amino-6-(5-phosphoribosylamino)uracil reductase: ribD.
(4) 5-Amino-6-(5'-phospho-D-ribitylamino)uracil => 5-Amino-6-(1-D-ribitylamino)uracil. 5-Amino-6-(5'-phospho-D-ribitylamino)uracil + H2O <=> 5-Amino-6-(1-D-ribitylamino)uracil + Orthophosphate (R07280, EC 3.1.3.104). Catalysed by 5-amino-6-(5-phospho-D-ribitylamino)uracil phosphatase: LMD38_20570.
(5) New starting compound: D-Ribulose 5-phosphate => L-3,4-Dihydroxybutan-2-one 4-phosphate. D-Ribulose 5-phosphate <=> L-3,4-Dihydroxybutan-2-one 4-phosphate + Formate (R07281, EC 4.1.99.12). Catalysed by 3,4-dihydroxy 2-butanone 4-phosphate synthase / GTP cyclohydrolase II: ribBA.
(6) 5-Amino-6-(1-D-ribitylamino)uracil + L-3,4-Dihydroxybutan-2-one 4-phosphate => 6,7-Dimethyl-8-(D-ribityl)lumazine. 5-Amino-6-(1-D-ribitylamino)uracil + L-3,4-Dihydroxybutan-2-one 4-phosphate <=> 6,7-Dimethyl-8-(D-ribityl)lumazine + 2 H2O + Orthophosphate (R04457, EC 2.5.1.78). Catalysed by 6,7-dimethyl-8-ribityllumazine synthase: ribH (LMD38_06510).
(7) 6,7-Dimethyl-8-(D-ribityl)lumazine => Riboflavin. 2 6,7-Dimethyl-8-(D-ribityl)lumazine <=> Riboflavin + 5-Amino-6-(1-D-ribitylamino)uracil (R00066, EC 2.5.1.9). Catalysed by riboflavin synthase: ribE (LMD38_06520).
(8) Riboflavin => FMN. ATP + Riboflavin <=> ADP + FMN (R00549, EC 2.7.1.26). Catalysed by riboflavin kinase / FMN adenylyltransferase: ribF (LMD38_08085).
(9) FMN => FAD. ATP + FMN <=> Diphosphate + FAD (R00161, EC 2.7.7.2). Catalysed by riboflavin kinase / FMN adenylyltransferase: ribF.

Menaquinone biosynthesis, chorismate (+ polyprenyl-PP) => menaquinol (module M00116, complete in this genome):
(1) Chorismate <=> Isochorismate (R01717, EC 5.4.4.2). Catalysed by menaquinone-specific isochorismate synthase: LMD38_02570.
(2) Isochorismate => 2-Succinyl-5-enolpyruvyl-6-hydroxy-3-cyclohexene-1-carboxylate. Isochorismate + 2-Oxoglutarate <=> 2-Succinyl-5-enolpyruvyl-6-hydroxy-3-cyclohexene-1-carboxylate + CO2 (R08165, EC 2.2.1.9). Catalysed by 2-succinyl-5-enolpyruvyl-6-hydroxy-3-cyclohexene-1-carboxylate synthase: menD (LMD38_02575).
(3) 2-Succinyl-5-enolpyruvyl-6-hydroxy-3-cyclohexene-1-carboxylate => (1R,6R)-6-Hydroxy-2-succinylcyclohexa-2,4-diene-1-carboxylate. 2-Succinyl-5-enolpyruvyl-6-hydroxy-3-cyclohexene-1-carboxylate <=> (1R,6R)-6-Hydroxy-2-succinylcyclohexa-2,4-diene-1-carboxylate + Pyruvate (R08166, EC 4.2.99.20). Catalysed by 2-succinyl-6-hydroxy-2,4-cyclohexadiene-1-carboxylate synthase: menH (LMD38_02580).
(4) (1R,6R)-6-Hydroxy-2-succinylcyclohexa-2,4-diene-1-carboxylate => 2-Succinylbenzoate. 2-Succinylbenzoate + H2O <=> (1R,6R)-6-Hydroxy-2-succinylcyclohexa-2,4-diene-1-carboxylate (R04031, EC 4.2.1.113). Catalysed by o-succinylbenzoate synthase: menC (LMD38_02595).
(5) 2-Succinylbenzoate => 2-Succinylbenzoyl-CoA. ATP + 2-Succinylbenzoate + CoA <=> AMP + Diphosphate + 2-Succinylbenzoyl-CoA (R04030, EC 6.2.1.26). Catalysed by o-succinylbenzoate---CoA ligase: LMD38_02590.
(6) 2-Succinylbenzoyl-CoA => 1,4-Dihydroxy-2-naphthoyl-CoA. 2-Succinylbenzoyl-CoA <=> 1,4-Dihydroxy-2-naphthoyl-CoA + H2O (R07263, EC 4.1.3.36). Catalysed by naphthoate synthase: menB (LMD38_02585).
(7) 1,4-Dihydroxy-2-naphthoyl-CoA => 1,4-Dihydroxy-2-naphthoate. 1,4-Dihydroxy-2-naphthoyl-CoA + H2O <=> 1,4-Dihydroxy-2-naphthoate + CoA (R07262, EC 3.1.2.28). Catalysed by 1,4-dihydroxy-2-naphthoyl-CoA hydrolase: LMD38_02265.
(8) 1,4-Dihydroxy-2-naphthoate + all-trans-Polyprenyl diphosphate => Demethylmenaquinol. all-trans-Polyprenyl diphosphate + 1,4-Dihydroxy-2-naphthoate <=> Demethylmenaquinol + Diphosphate + CO2 (R10757, EC 2.5.1.74). Catalysed by 1,4-dihydroxy-2-naphthoate polyprenyltransferase: LMD38_02565, menA (LMD38_11340).
(9) Demethylmenaquinol => Menaquinol. Demethylmenaquinol + S-Adenosyl-L-methionine <=> Menaquinol + S-Adenosyl-L-homocysteine (R09736, EC 2.1.1.163). Catalysed by demethylmenaquinone methyltransferase / 2-methoxy-6-polyprenyl-1,4-benzoquinol methylase: menG (LMD38_18785).

Heme biosynthesis, bacteria, glutamyl-tRNA => coproporphyrin III => heme (module M00926, complete in this genome):
(1) L-Glutamyl-tRNA(Glu) => (S)-4-Amino-5-oxopentanoate. L-Glutamyl-tRNA(Glu) + NADPH + H+ <=> (S)-4-Amino-5-oxopentanoate + tRNA(Glu) + NADP+ (R04109, EC 1.2.1.70). Catalysed by glutamyl-tRNA reductase: hemA (LMD38_04680).
(2) (S)-4-Amino-5-oxopentanoate => 5-Aminolevulinate. 5-Aminolevulinate <=> (S)-4-Amino-5-oxopentanoate (R02272, EC 5.4.3.8). Catalysed by glutamate-1-semialdehyde 2,1-aminomutase: hemL (LMD38_04705), hemL (LMD38_23500).
(3) 5-Aminolevulinate => Porphobilinogen. 2 5-Aminolevulinate <=> Porphobilinogen + 2 H2O (R00036, EC 4.2.1.24). Catalysed by porphobilinogen synthase: hemB (LMD38_04700).
(4) Porphobilinogen => Hydroxymethylbilane. 4 Porphobilinogen + H2O <=> Hydroxymethylbilane + 4 Ammonia (R00084, EC 2.5.1.61). Catalysed by hydroxymethylbilane synthase: hemC (LMD38_04690).
(5) Hydroxymethylbilane => Uroporphyrinogen III. Hydroxymethylbilane <=> Uroporphyrinogen III + H2O (R03165, EC 4.2.1.75). Catalysed by uroporphyrinogen-III synthase: hemD (LMD38_04695).
(6) Uroporphyrinogen III => Coproporphyrinogen III. Uroporphyrinogen III <=> Coproporphyrinogen III + 4 CO2 (R03197, EC 4.1.1.37). Catalysed by uroporphyrinogen decarboxylase: hemE (LMD38_21115).
(7) Coproporphyrinogen III => Coproporphyrin III. Coproporphyrinogen III + 3 Oxygen <=> Coproporphyrin III + 3 Hydrogen peroxide (R04178, EC 1.3.3.15). Catalysed by protoporphyrinogen/coproporphyrinogen III oxidase: LMD38_14750, hemY (LMD38_21105).
(8) Coproporphyrin III => Fe-coproporphyrin III. Fe-coproporphyrin III + 2 H+ <=> Coproporphyrin III + Fe2+ (R11329, EC 4.99.1.9). Catalysed by protoporphyrin/coproporphyrin ferrochelatase: hemH (LMD38_20665), hemH (LMD38_21110).
(9) Fe-coproporphyrin III => Heme. Fe-coproporphyrin III + 2 Hydrogen peroxide <=> Heme + 2 CO2 + 4 H2O (R11522, EC 1.3.98.5). Catalysed by hydrogen peroxide-dependent heme synthase: LMD38_26910.

Siroheme biosynthesis, glutamyl-tRNA => siroheme (module M00846, complete in this genome):
(1) L-Glutamyl-tRNA(Glu) => (S)-4-Amino-5-oxopentanoate. Reaction R04109 (hemA), as in step 1 of module M00926.
(2) (S)-4-Amino-5-oxopentanoate => 5-Aminolevulinate. Reaction R02272 (hemL), as in step 2 of module M00926.
(3) 5-Aminolevulinate => Porphobilinogen. Reaction R00036 (hemB), as in step 3 of module M00926.
(4) Porphobilinogen => Hydroxymethylbilane. Reaction R00084 (hemC), as in step 4 of module M00926.
(5) Hydroxymethylbilane => Uroporphyrinogen III. Reaction R03165 (hemD), as in step 5 of module M00926.
(6) Uroporphyrinogen III => Precorrin 2. 2 S-Adenosyl-L-methionine + Uroporphyrinogen III <=> 2 S-Adenosyl-L-homocysteine + Precorrin 2 (R03194, EC 2.1.1.107). Catalysed by uroporphyrin-III C-methyltransferase: cobA (LMD38_19215).
(7) Precorrin 2 => Sirohydrochlorin. Precorrin 2 + NAD+ <=> Sirohydrochlorin + NADH + H+ (R03947, EC 1.3.1.76). Catalysed by precorrin-2 dehydrogenase: LMD38_19205.
(8) Sirohydrochlorin => Siroheme. Siroheme + 2 H+ <=> Fe2+ + Sirohydrochlorin (R02864, EC 4.99.1.4). Catalysed by sirohydrochlorin ferrochelatase: LMD38_19210.

Tetrahydrofolate biosynthesis, GTP => THF (module M00126, complete in this genome):
(1) GTP => Formamidopyrimidine nucleoside triphosphate. GTP + H2O <=> Formamidopyrimidine nucleoside triphosphate (R00428, EC 3.5.4.16). Catalysed by GTP cyclohydrolase IA: folE (LMD38_18795).
(2) Formamidopyrimidine nucleoside triphosphate => 2,5-Diaminopyrimidine nucleoside triphosphate. Formamidopyrimidine nucleoside triphosphate + H2O <=> 2,5-Diaminopyrimidine nucleoside triphosphate + Formate (R05046, EC 3.5.4.16). Catalysed by GTP cyclohydrolase IA: folE.
(3) 2,5-Diaminopyrimidine nucleoside triphosphate <=> 2,5-Diamino-6-(5'-triphosphoryl-3',4'-trihydroxy-2'-oxopentyl)-amino-4-oxopyrimidine (R05048, EC 3.5.4.16). Catalysed by GTP cyclohydrolase IA: folE.
(4) 2,5-Diamino-6-(5'-triphosphoryl-3',4'-trihydroxy-2'-oxopentyl)-amino-4-oxopyrimidine => 7,8-Dihydroneopterin 3'-triphosphate. 7,8-Dihydroneopterin 3'-triphosphate + H2O <=> 2,5-Diamino-6-(5'-triphosphoryl-3',4'-trihydroxy-2'-oxopentyl)-amino-4-oxopyrimidine (R04639, EC 3.5.4.16). Catalysed by GTP cyclohydrolase IA: folE.
(5) 7,8-Dihydroneopterin 3'-triphosphate => Dihydroneopterin phosphate. Reaction R04638.
(6) Dihydroneopterin phosphate => 7,8-Dihydroneopterin. Reaction R04621.
- Alternative to steps 5-6: 7,8-Dihydroneopterin 3'-triphosphate => 7,8-Dihydroneopterin. 7,8-Dihydroneopterin 3'-triphosphate + 3 H2O <=> 7,8-Dihydroneopterin + 3 Orthophosphate (R04620, EC 3.1.3.1). Catalysed by alkaline phosphatase: LMD38_05265, LMD38_12105.
(7) 7,8-Dihydroneopterin => 6-(Hydroxymethyl)-7,8-dihydropterin. 7,8-Dihydroneopterin <=> Glycolaldehyde + 6-(Hydroxymethyl)-7,8-dihydropterin (R03504, EC 4.1.2.25). Catalysed by 7,8-dihydroneopterin aldolase/epimerase/oxygenase: folB (LMD38_25865).
(8) 6-(Hydroxymethyl)-7,8-dihydropterin => 6-Hydroxymethyl-7,8-dihydropterin diphosphate. ATP + 6-(Hydroxymethyl)-7,8-dihydropterin <=> AMP + 6-Hydroxymethyl-7,8-dihydropterin diphosphate (R03503, EC 2.7.6.3). Catalysed by 2-amino-4-hydroxy-6-hydroxymethyldihydropteridine diphosphokinase: folK (LMD38_25860).
(9) From the product of step 7: 6-(Hydroxymethyl)-7,8-dihydropterin => Dihydropteroate. 6-(Hydroxymethyl)-7,8-dihydropterin + 4-Aminobenzoate <=> Dihydropteroate + H2O (R03066, EC 2.5.1.15). Catalysed by dihydropteroate synthase: folP (LMD38_25870).
(10) From the product of step 8: 6-Hydroxymethyl-7,8-dihydropterin diphosphate => Dihydropteroate. 6-Hydroxymethyl-7,8-dihydropterin diphosphate + 4-Aminobenzoate <=> Diphosphate + Dihydropteroate (R03067, EC 2.5.1.15). Catalysed by dihydropteroate synthase: folP.
(11) Dihydropteroate => Dihydrofolate. ATP + Dihydropteroate + L-Glutamate <=> ADP + Orthophosphate + Dihydrofolate (R02237, EC 6.3.2.12, 6.3.2.17). Catalysed by dihydrofolate synthase / folylpolyglutamate synthase: folC (LMD38_04725).
(12) Dihydrofolate <=> Tetrahydrofolate. Tetrahydrofolate + NAD+ <=> Dihydrofolate + NADH + H+ (R00936, EC 1.5.1.3). Catalysed by dihydrofolate reductase: dfrA (LMD38_15560). Alternatively: Tetrahydrofolate + NADP+ <=> Dihydrofolate + NADPH + H+ (R00939, EC 1.5.1.3). Catalysed by dihydrofolate reductase: dfrA.

Pyrimidine ribonucleotide biosynthesis, UMP => UDP/UTP,CDP/CTP (module M00052, complete in this genome):
(1) UMP <=> UDP. ATP + UMP <=> ADP + UDP (R00158, EC 2.7.4.22). Catalysed by uridylate kinase: pyrH (LMD38_08005), pyrH (LMD38_17645).
(2) UDP <=> UTP. ATP + UDP <=> ADP + UTP (R00156, EC 2.7.4.6). Catalysed by nucleoside-diphosphate kinase: ndk (LMD38_18775).
(3) UTP => CTP. ATP + UTP + Ammonia <=> ADP + Orthophosphate + CTP (R00571, EC 6.3.4.2). Catalysed by CTP synthase: pyrG (LMD38_00125). Alternatively: ATP + UTP + L-Glutamine + H2O <=> ADP + Orthophosphate + CTP + L-Glutamate (R00573, EC 6.3.4.2). Catalysed by CTP synthase: pyrG.
(4) CTP <=> CDP. ATP + CDP <=> ADP + CTP (R00570, EC 2.7.4.6). Catalysed by nucleoside-diphosphate kinase: ndk.

NAD biosynthesis, aspartate => quinolinate => NAD (module M00115, complete in this genome):
(1) L-Aspartate => Iminoaspartate. L-Aspartate + Oxygen <=> Iminoaspartate + Hydrogen peroxide (R00481, EC 1.4.3.16). Catalysed by L-aspartate oxidase: nadB (LMD38_04860).
(2) Iminoaspartate => Quinolinate. Quinolinate + 2 H2O + Orthophosphate <=> Iminoaspartate + Glycerone phosphate (R04292, EC 2.5.1.72). Catalysed by quinolinate synthase: nadA (LMD38_04870).
(3) Quinolinate => Nicotinate D-ribonucleotide. Nicotinate D-ribonucleotide + Diphosphate + CO2 <=> Quinolinate + 5-Phospho-alpha-D-ribose 1-diphosphate (R03348, EC 2.4.2.19). Catalysed by nicotinate-nucleotide pyrophosphorylase (carboxylating): nadC (LMD38_04865).
(4) Nicotinate D-ribonucleotide => Deamino-NAD+. ATP + Nicotinate D-ribonucleotide <=> Diphosphate + Deamino-NAD+ (R03005, EC 2.7.7.18). Catalysed by nicotinate-nucleotide adenylyltransferase: nadD (LMD38_05330).
(5) Deamino-NAD+ => NAD+. ATP + Deamino-NAD+ + Ammonia <=> AMP + Diphosphate + NAD+ (R00189, EC 6.3.1.5). Catalysed by NAD+ synthase: nadE (LMD38_16635).

Pantothenate biosynthesis, valine/L-aspartate => pantothenate (module M00119, complete in this genome):
(1) L-Valine <=> 3-Methyl-2-oxobutanoic acid. L-Valine + 2-Oxoglutarate <=> 3-Methyl-2-oxobutanoic acid + L-Glutamate (R01214, EC 2.6.1.42). Catalysed by branched-chain amino acid aminotransferase: ilvE (LMD38_17370), ilvE (LMD38_19365).
(2) 3-Methyl-2-oxobutanoic acid => 2-Dehydropantoate. 5,10-Methylenetetrahydrofolate + 3-Methyl-2-oxobutanoic acid + H2O <=> Tetrahydrofolate + 2-Dehydropantoate (R01226, EC 2.1.2.11). Catalysed by 3-methyl-2-oxobutanoate hydroxymethyltransferase: panB (LMD38_18655).
(3) 2-Dehydropantoate => (R)-Pantoate. (R)-Pantoate + NADP+ <=> 2-Dehydropantoate + NADPH + H+ (R02472, EC 1.1.1.169). Catalysed by 2-dehydropantoate 2-reductase: panE (LMD38_07525), panE (LMD38_17220).
(4) New starting compound: L-Aspartate => beta-Alanine. L-Aspartate <=> beta-Alanine + CO2 (R00489, EC 4.1.1.11). Catalysed by aspartate 1-decarboxylase: panD (LMD38_18645).
(5) (R)-Pantoate + beta-Alanine => Pantothenate. ATP + (R)-Pantoate + beta-Alanine <=> AMP + Diphosphate + Pantothenate (R02473, EC 6.3.2.1). Catalysed by pantoate--beta-alanine ligase: panC (LMD38_18650).

Coenzyme A biosynthesis, pantothenate => CoA (module M00120, complete in this genome):
(1) Pantothenate => D-4'-Phosphopantothenate. ATP + Pantothenate <=> ADP + D-4'-Phosphopantothenate (R03018, EC 2.7.1.33). Catalysed by type III pantothenate kinase: LMD38_25900; type II pantothenate kinase: coaW (LMD38_12600).
(2) D-4'-Phosphopantothenate => (R)-4'-Phosphopantothenoyl-L-cysteine. CTP + D-4'-Phosphopantothenate + L-Cysteine <=> CMP + Diphosphate + (R)-4'-Phosphopantothenoyl-L-cysteine (R04231, EC 6.3.2.5). Catalysed by phosphopantothenoylcysteine decarboxylase / phosphopantothenate---cysteine ligase: coaBC (LMD38_07780).
(3) (R)-4'-Phosphopantothenoyl-L-cysteine => Pantetheine 4'-phosphate. (R)-4'-Phosphopantothenoyl-L-cysteine <=> Pantetheine 4'-phosphate + CO2 (R03269, EC 4.1.1.36). Catalysed by phosphopantothenoylcysteine decarboxylase / phosphopantothenate---cysteine ligase: coaBC.
(4) Pantetheine 4'-phosphate => Dephospho-CoA. ATP + Pantetheine 4'-phosphate <=> Diphosphate + Dephospho-CoA (R03035, EC 2.7.7.3). Catalysed by pantetheine-phosphate adenylyltransferase: coaD (LMD38_07480).
(5) Dephospho-CoA => CoA. ATP + Dephospho-CoA <=> ADP + CoA (R00130, EC 2.7.1.24). Catalysed by dephospho-CoA kinase: coaE (LMD38_04005).

Biotin biosynthesis, pimeloyl-ACP/CoA => biotin (module M00123, complete in this genome):
(1) Pimeloyl-[acyl-carrier protein] => 8-Amino-7-oxononanoate. Pimeloyl-[acyl-carrier protein] + L-Alanine <=> 8-Amino-7-oxononanoate + Acyl-carrier protein + CO2 (R10124, EC 2.3.1.47). Catalysed by 8-amino-7-oxononanoate synthase: bioF (LMD38_06485).
(2) New starting compound: Pimeloyl-CoA => 8-Amino-7-oxononanoate. Pimeloyl-CoA + L-Alanine <=> 8-Amino-7-oxononanoate + CoA + CO2 (R03210, EC 2.3.1.47). Catalysed by 8-amino-7-oxononanoate synthase: bioF.
(3) 8-Amino-7-oxononanoate => 7,8-Diaminononanoate. S-Adenosyl-L-methionine + 8-Amino-7-oxononanoate <=> S-Adenosyl-4-methylthio-2-oxobutanoate + 7,8-Diaminononanoate (R03231, EC 2.6.1.62). Catalysed by adenosylmethionine---8-amino-7-oxononanoate aminotransferase: bioA (LMD38_06475).
(4) 7,8-Diaminononanoate => Dethiobiotin. ATP + 7,8-Diaminononanoate + CO2 <=> ADP + Orthophosphate + Dethiobiotin (R03182, EC 6.3.3.3). Catalysed by dethiobiotin synthetase: bioD (LMD38_06480).
(5) Dethiobiotin => Biotin. Dethiobiotin + Sulfur donor + 2 S-Adenosyl-L-methionine + 2 e- + 2 H+ <=> Biotin + 2 L-Methionine + 2 5'-Deoxyadenosine (R01078, EC 2.8.1.6). Catalysed by biotin synthase: bioB (LMD38_06500).

Molybdenum cofactor biosynthesis, GTP => molybdenum cofactor (module M00880, complete in this genome):
(1) GTP => (8S)-3',8-Cyclo-7,8-dihydroguanosine 5'-triphosphate. GTP + S-Adenosyl-L-methionine + Reduced acceptor <=> (8S)-3',8-Cyclo-7,8-dihydroguanosine 5'-triphosphate + 5'-Deoxyadenosine + L-Methionine + Acceptor (R09394, EC 4.1.99.22). Catalysed by GTP 3',8-cyclase: moaA (LMD38_03280), moaA (LMD38_09255).
(2) (8S)-3',8-Cyclo-7,8-dihydroguanosine 5'-triphosphate => Precursor Z. (8S)-3',8-Cyclo-7,8-dihydroguanosine 5'-triphosphate + H2O <=> Precursor Z + Diphosphate (R11372, EC 4.6.1.17). Catalysed by cyclic pyranopterin monophosphate synthase: moaC (LMD38_03290).
(3) Precursor Z => Molybdopterin. Precursor Z + 2 Thiocarboxy-[sulfur-carrier protein] <=> Molybdopterin + 2 Sulfur-carrier protein (R09395, EC 2.8.1.12). Catalysed by molybdopterin synthase catalytic subunit: moaE (LMD38_03310), moaE (LMD38_09275).
